One subsystem of Path2Models BMID000000140279, a genome-scale metabolic model of Mycobacterium bovis BCG str. Mexico: 7 reactions and 23 genes.
The model assigns no subsystems; reactions are grouped by the KEGG pathway of their KEGG reaction, so a group may be only a fragment of its pathway. Arrows are two-way because the pipeline did not curate directions.

reaction | equation | compartment | EC | gene rule | PMID
3-hydroxy-5-methylhex-4-enoyl-CoA hydro-lyase | H2O + (2E)-5-methylhexa-2,4-dienoyl-CoA ⇌ 3-hydroxy-5-methylhex-4-enoyl-CoA | intracellular | 4.2.1.-, 4.2.1.17 | BCGMEX_0466c or BCGMEX_0650c or BCGMEX_0693 or BCGMEX_0695 or BCGMEX_0883 or BCGMEX_0928 or BCGMEX_0997c or BCGMEX_1100c or BCGMEX_1101c or BCGMEX_1175c or BCGMEX_1176c or BCGMEX_1505 or BCGMEX_1955c or BCGMEX_2495 or BCGMEX_2685 or BCGMEX_2844 or BCGMEX_3060c or BCGMEX_3443 or BCGMEX_3577 or BCGMEX_3612 or BCGMEX_3837 | -
3-hydroxy-5-methylhex-4-enoyl-CoA:NAD+ oxidoreductase | H(+) + NADH(2-) + 5-methyl-3-oxo-4-hexenoyl-CoA ⇌ 3-hydroxy-5-methylhex-4-enoyl-CoA + NAD(+) | intracellular | 1.1.1.35 | BCGMEX_0883 | -
R08087 | H2O + (R)-(+)-citronellal + NAD(+) ⇌ H(+) + H(+) + NADH(2-) + citronellate | intracellular | 1.2.1.- | BCGMEX_3250 or BCGMEX_3343 | -
R08096 | H2O + (S)-(-)-citronellal + NAD(+) ⇌ H(+) + H(+) + NADH(2-) + citronellate | intracellular | 1.2.1.- | BCGMEX_3250 or BCGMEX_3343 | -
alcohol dehydrogenase [NAD(P)+] | (R)-(+)-citronellol + NAD(+) ⇌ H(+) + NADH(2-) + (R)-(+)-citronellal | intracellular | 1.1.1.- | BCGMEX_3250 or BCGMEX_3343 | -
R08084 | H(+) + (R)-(+)-citronellal + NADPH ⇌ NADP(+) + (R)-(+)-citronellol | intracellular | 1.1.1.183 | BCGMEX_3250 or BCGMEX_3343 | -
alcohol dehydrogenase [NAD(P)+] | H(+) + NADH(2-) + (S)-(-)-citronellal ⇌ NAD(+) + (S)-(-)-citronellol | intracellular | 1.1.1.- | BCGMEX_3250 or BCGMEX_3343 | -

Genes: BCGMEX_0883, BCGMEX_0466c, BCGMEX_0650c, BCGMEX_0693, BCGMEX_0695, BCGMEX_0928, BCGMEX_0997c, BCGMEX_1100c, BCGMEX_1101c, BCGMEX_1175c, BCGMEX_1176c, BCGMEX_1505, BCGMEX_1955c, BCGMEX_2495, BCGMEX_2685, BCGMEX_2844, BCGMEX_3060c, BCGMEX_3443, BCGMEX_3577, BCGMEX_3612, BCGMEX_3837, BCGMEX_3250, BCGMEX_3343

Subsystem: Geraniol degradation